AGORA 1.03 Lactobacillus gasseri ATCC 33323: genome-scale metabolic model of Lactobacillus gasseri ATCC 33323
AGORA reconstructs the metabolism of human gut microbes semi-automatically (Magnusdottir et al. 2017, PMID 27893703).

The model has 948 reactions, 852 metabolites and 454 genes. Metabolites by compartment: cytosol 720, extracellular space 132.

Subsystems (reactions, genes):
- Exchange/demand reaction: 151, 109
- Transport, extracellular: 130, 87
- Glycerophospholipid metabolism: 91, 12
- Fatty acid synthesis: 89, 1
- Cell wall biosynthesis: 69, 24
- Nucleotide interconversion: 65, 25
- Glycolysis/gluconeogenesis: 26, 26
- Peptide metabolism: 18, 3
- Starch and sucrose metabolism: 18, 7
- Pyrimidine synthesis: 15, 16
- Ubiquinone and other terpenoid-quinone biosynthesis: 14, 1
- Pentose phosphate pathway: 13, 12
- Pyruvate metabolism: 12, 9
- Vitamin B12 metabolism: 12, 1
- Aminosugar metabolism: 12, 12
- Thiamine metabolism: 11, 3
- Folate metabolism: 11, 5
- Fatty acid oxidation: 9, 1
- Glycine, serine, alanine, and threonine metabolism: 9, 7
- NAD metabolism: 9, 6
- Purine synthesis: 8, 1
- Reactions with no subsystem: 8, 13
- Pyrimidine catabolism: 8, 4
- Plant polysaccharide degradation: 8, 3
- Galactose metabolism: 7, 10
- CoA synthesis: 7, 5
- Phenylalanine metabolism: 7, 1
- Alanine and aspartate metabolism: 6, 6
- Terpenoid backbone biosynthesis: 6, 5
- Fructose and mannose metabolism: 6, 4
- Heme synthesis: 6, 0
- Vitamin B2 metabolism: 6, 8
- Valine, leucine, and isoleucine metabolism: 6, 1
- Vitamin B6 metabolism: 5, 3
- Lysine metabolism: 5, 1
- Cholesterol metabolism: 5, 3
- Squalene and cholesterol synthesis: 5, 5
- Citric acid cycle: 5, 7
- Arginine and proline metabolism: 4, 2
- Purine catabolism: 4, 7
- Nucleotide salvage pathway: 4, 7
- Urea cycle: 4, 1
- Bile acid metabolism: 4, 2
- Methionine and cysteine metabolism: 3, 3
- Glutamate metabolism: 3, 3
- Benzoate degradation: 2, 3
- Pentose and glucuronate interconversions: 2, 3
- Glutathione metabolism: 2, 4
- Nucleotide sugar metabolism: 2, 2
- tRNA Charging: 2, 1
- Propanoate metabolism: 2, 3
- Butanoate metabolism: 2, 1
- Glyoxylate and dicarboxylate metabolism: 2, 2
- Tryptophan metabolism: 1, 1
- Miscellaneous: 1, 0
- Oxidative phosphorylation: 1, 1
- Lipopolysaccharide biosynthesis: 1, 1
- ROS detoxification: 1, 1
- Others: 1, 1
- Sulfur metabolism: 1, 2
- Unassigned: 1, 1

Biomass reaction biomass205: 0.0079397 10-Formyltetrahydrofolate + 0.0079397 2-Demethylmenaquinone 8 + 0.0079397 5-Methyltetrahydrofolate + 0.0079397 acyl carrier protein + 0.0018061 Peptidoglycan polymer (n subunits) + 0.0079397 Adenosylcobalamin + 0.0018061 Anteisoheptadecanoyllipoteichoic acid (n=24), linked, unsubstituted + 0.0018061 Anteisoheptadecanoyllipoteichoic acid (n=24), linked, N-acetyl-D-glucosamine + 0.0018061 Anteisoheptadecanoyllipoteichoic acid (n=24), linked, D-alanine substituted + 0.0018061 Anteisoheptadecanoyllipoteichoic acid (n=24), linked, glucose substituted + 0.26756 L-alanine + 0.0079397 S-Adenosyl-L-methionine + 0.1934 L-argininium(1+) + 0.14833 L-asparagine + 0.14833 L-aspartate(1-) + 41.2914 ATP + 0.0079397 calcium(2+) + 0.0079397 Chloride + 0.0085871 cardiolipin (tetraoctadecanoyl, n-C18:0) + 0.0085871 cardiolipin (14-methyl-hexadecanoyl, anteiso-C17) + 0.0085871 cardiolipin (15-methyl-hexadecanoyl, iso-C17) + 0.0079397 Coenzyme A + 0.0079397 Co2+ + 0.026124 CTP + 0.0079397 Cu2+ + 0.056954 L-cysteine + 0.013437 dATP + 0.013437 dCTP + 0.013437 dGTP + DNA replication + 0.013437 dTTP + 0.0079397 Flavin adenine dinucleotide oxidized + 0.0079397 Fe2+ + 0.0079397 Fe3+ + 0.26101 L-glutamine + 0.26101 L-glutamate(1-) + 0.40933 Glycine + 0.0018061 glycerol teichoic acid (n=45), linked, unsubstituted + 0.0018061 glycerol teichoic acid (n=45), linked, D-ala substituted + 0.0018061 glycerol teichoic acid (n=45), linked, glucose substituted + 0.0079397 Reduced glutathione + 0.042403 GTP + 37.16 Water + 0.081948 L-histidine + 0.0018061 Isoheptadecanoyllipoteichoic acid (n=24), linked, unsubstituted + 0.0018061 Isoheptadecanoyllipoteichoic acid (n=24), linked, N-acetyl-D-glucosamine + 0.0018061 Isoheptadecanoyllipoteichoic acid (n=24), linked, D-alanine substituted + 0.0018061 Isoheptadecanoyllipoteichoic acid (n=24), linked, glucose substituted + 0.27043 L-isoleucine + 0.0079397 potassium + 0.34746 L-leucine + 0.3237 L-lysinium(1+) + 0.1135 L-methionine + 0.0079397 magnesium + 0.0079397 Mn2+ + 0.0079397 Menaquinone 8 + 0.0079397 Nicotinamide adenine dinucleotide + 0.0079397 Nicotinamide adenine dinucleotide phosphate + 0.0085871 phosphatidylethanolamine (dioctadecanoyl, n-C18:0) + 0.0085871 Phosphatidylethanolamine (14-methyl-hexadecanoyl, anteiso-C17) + 0.0085871 Phosphatidylethanolamine (15-methyl-hexadecanoyl, iso-C17) + 0.0085871 Phosphatidylglycerol (dioctadecanoyl, n-C18:0) + 0.0085871 Phosphatidylglycerol (14-methyl-hexadecanoyl, anteiso-C17) + 0.0085871 Phosphatidylglycerol (15-methyl-hexadecanoyl, iso-C17) + 0.17619 L-phenylalanine + 0.0079397 Protoheme + 0.16103 L-proline + Protein biosynthesis + 0.0079397 Putrescine + 0.0079397 Pyridoxal 5-phosphate + 0.0079397 Ubiquinone-8 + 0.0079397 Riboflavin + RNA transcription + 0.21675 L-serine + 0.0079397 Siroheme + 0.0079397 sulfate + 0.0079397 Spermidine + 0.0018061 Stearoyllipoteichoic acid (n=24), linked, unsubstituted + 0.0018061 Stearoyllipoteichoic acid (n=24), linked, N-acetyl-D-glucosamine + 0.0018061 Stearoyllipoteichoic acid (n=24), linked, D-alanine substituted + 0.0018061 Stearoyllipoteichoic acid (n=24), linked, glucose substituted + 0.0018061 minor teichoic acid (acetylgalactosamine glucose phosphate, n=30) + 0.0079397 5,6,7,8-Tetrahydrofolate + 0.0079397 Thiamine diphosphate + 0.18684 L-threonine + 0.054496 L-tryptophan + 0.11104 L-tyrosine + 0.0018061 Undecaprenyl diphosphate + 0.028225 UTP + 0.30772 L-valine + 0.0079397 Zinc => 0.0072242 Peptidoglycan polymer (n-1 subunits) + 41.257 ADP + 0.0079397 apoprotein + Produced biomass + 0.0079397 Cobinamide + 0.0079397 5,6-Dimethylbenzimidazole + 41.257 proton + 41.2491 hydrogenphosphate + 0.18489 Diphosphate